# De Novo Triacylglycerol Biosynthesis TG(20:3(5Z,8Z,11Z)/18:0/18:2(9Z,12Z)) (SMP0023042, PW023917)

Organism: Homo sapiens
Category: Metabolic

## Description
A triglyceride (TG, triacylglycerol, TAG, or triacylglyceride) is an ester derived from glycerol and three fatty acids. Triglycerides are the main constituents of body fat in humans and other animals, as well as vegetable fat. They are also present in the blood to enable the bidirectional transference of adipose fat and blood glucose from the liver, and are a major component of human skin oils. (Wikipedia) De novo biosynthesis of triglycerides is also known as the phosphatidic acid pathway, and it is mainly associated with the liver and adipose tissue. All membrane-localized enzymes are coloured dark green in the image. First, dihydroxyacetone phosphate (or glycerone phosphate) from glycolysis is used by the cytosolic enzyme glycerol-3-phosphate dehydrogenase [NAD(+)] to synthesize sn-glycerol 3-phosphate. Second, the mitochondrial outer membrane enzyme glycerol-3-phosphate acyltransferase esterifies an acyl-group to the sn-1 position of sn-glycerol 3-phosphate to form 1-acyl-sn-glycerol 3-phosphate (lysophosphatidic acid or LPA). The next three steps are localized to the endoplasmic reticulum membrane. The enzyme 1-acyl-sn-glycerol-3-phosphate acyltransferase converts LPA into phosphatidic acid (1,2-diacyl-sn-glycerol 3-phosphate) by esterifying an acyl-group to the sn-2 position of the glycerol backbone. Next, magnesium-dependent phosphatidate phosphatase catalyzes the conversion of phosphatidic acid into diacylglycerol. Last, the enzyme diacylglycerol O-acyltransferase synthesizes triacylglycerol from diacylglycerol and a fatty acyl-CoA.

## Proteins
Glycerol-3-phosphate acyltransferase 1, mitochondrial (GPAM, Q9HCL2); Glycerol-3-phosphate dehydrogenase [NAD(+)], cytoplasmic (GPD1, P21695); 1-acyl-sn-glycerol-3-phosphate acyltransferase alpha (AGPAT1, Q99943); Diacylglycerol O-acyltransferase 1 (DGAT1, O75907); Phosphatidate phosphatase LPIN1 (LPIN1, Q14693)

## Metabolites
Coenzyme A; DG(20:3(5Z,8Z,11Z)/18:0/0:0); Dihydroxyacetone phosphate; Glycerol 3-phosphate; Hydrogen Ion; LPA(20:3(5Z,8Z,11Z)/0:0); Linoleoyl-CoA; Meadoyl-CoA; NAD; NADH; PA(20:3(5Z,8Z,11Z)/18:0); Phosphate; Stearoyl-CoA; TG(20:3(5Z,8Z,11Z)/18:0/18:2(9Z,12Z)); Water

## Steps
1. NADH + Dihydroxyacetone phosphate + Hydrogen Ion => NAD + Glycerol 3-phosphate; enzyme: Glycerol-3-phosphate dehydrogenase [NAD(+)], cytoplasmic (GPD1)
2. Meadoyl-CoA + Glycerol 3-phosphate => Coenzyme A + LPA(20:3(5Z,8Z,11Z)/0:0); enzyme: Glycerol-3-phosphate acyltransferase 1, mitochondrial (GPAM)
3. Stearoyl-CoA + LPA(20:3(5Z,8Z,11Z)/0:0) => Coenzyme A + PA(20:3(5Z,8Z,11Z)/18:0); enzyme: 1-acyl-sn-glycerol-3-phosphate acyltransferase alpha (AGPAT1)
4. Water + PA(20:3(5Z,8Z,11Z)/18:0) => DG(20:3(5Z,8Z,11Z)/18:0/0:0) + Phosphate; enzyme: Phosphatidate phosphatase LPIN1 (LPIN1)
5. Linoleoyl-CoA + DG(20:3(5Z,8Z,11Z)/18:0/0:0) => Coenzyme A + TG(20:3(5Z,8Z,11Z)/18:0/18:2(9Z,12Z)); enzyme: Diacylglycerol O-acyltransferase 1 (DGAT1)

## Linked pathways
Glycolysis via Dihydroxyacetone phosphate

## References
PMID 18238778, PMID 21873652, PMID 16214399, PMID 8944226, PMID 24549054, PMID 7772607, PMID 14702039, PMID 17974005